Pathway: Nicotinate and nicotinamide metabolism - Rhodococcus sp. WAY2
KEGG pathway rhwy00760
Organism: Rhodococcus sp. WAY2 (Prokaryotes > Bacteria > Actinomycetota > Rhodococcus)
Projected from a reference pathway through KEGG orthologs, so not all of it need apply to this organism.
Only part of this genome's gene assignments is listed here.
Class: Metabolism > Metabolism of cofactors and vitamins

NAD biosynthesis, aspartate => quinolinate => NAD (module M00115, partly present):
1. L-Aspartate => Iminoaspartate. Reaction R00481 or R07410 or R07407.
2. Iminoaspartate => Quinolinate. Quinolinate + 2 H2O + Orthophosphate <=> Iminoaspartate + Glycerone phosphate (R04292, EC 2.5.1.72). Catalysed by quinolinate synthase: nadA (GFS60_02731).
3. Quinolinate => Nicotinate D-ribonucleotide. Nicotinate D-ribonucleotide + Diphosphate + CO2 <=> Quinolinate + 5-Phospho-alpha-D-ribose 1-diphosphate (R03348, EC 2.4.2.19). Catalysed by nicotinate-nucleotide pyrophosphorylase (carboxylating): nadC (GFS60_02733).
4. Nicotinate D-ribonucleotide <=> Deamino-NAD+. ATP + Nicotinate D-ribonucleotide <=> Diphosphate + Deamino-NAD+ (R03005, EC 2.7.7.18). Catalysed by nicotinate-nucleotide adenylyltransferase: nadD (GFS60_02450).
5. Deamino-NAD+ => NAD+. ATP + Deamino-NAD+ + Ammonia <=> AMP + Diphosphate + NAD+ (R00189, EC 6.3.1.5). Catalysed by NAD+ synthase: nadE (GFS60_05642).

Further reactions:
- Nicotinate D-ribonucleotide <=> Nicotinate. Nicotinate D-ribonucleotide + Diphosphate + ADP + Orthophosphate <=> Nicotinate + 5-Phospho-alpha-D-ribose 1-diphosphate + ATP + H2O + H+ (R01724, EC 6.3.4.21). Catalysed by nicotinate phosphoribosyltransferase: pncB (GFS60_02331).
- Nicotinate D-ribonucleotide => Nicotinate D-ribonucleoside. Nicotinate D-ribonucleotide + H2O <=> Nicotinate D-ribonucleoside + Orthophosphate (R03346, EC 3.1.3.5). Catalysed by 5'/3'-nucleotidase: surE (GFS60_03461).
- Deamino-NAD+ => Nicotinate D-ribonucleotide. Deamino-NAD+ + H2O <=> AMP + Nicotinate D-ribonucleotide (R03004, EC 3.6.1.9). Catalysed by nucleoside triphosphate diphosphatase: mazG (GFS60_05007).
- Nicotinamide => Nicotinate. Nicotinamide + H2O <=> Nicotinate + Ammonia (R01268, EC 3.5.1.19). Catalysed by nicotinamidase/pyrazinamidase: pncA (GFS60_02330).
- NAD+ => Nicotinamide D-ribonucleotide. NAD+ + H2O <=> AMP + Nicotinamide D-ribonucleotide (R00103, EC 3.6.1.9). Catalysed by nucleoside triphosphate diphosphatase: mazG.
- Nicotinamide D-ribonucleotide <=> NAD+. ATP + Nicotinamide D-ribonucleotide <=> Diphosphate + NAD+ (R00137, EC 2.7.7.18). Catalysed by nicotinate-nucleotide adenylyltransferase: nadD.
- NAD+ => NADP+. ATP + NAD+ <=> ADP + NADP+ (R00104, EC 2.7.1.23). Catalysed by NAD+ kinase: ppnK (GFS60_02835).
- NAD+ <=> NADP+. NADPH + NAD+ + H+ <=> NADP+ + NADH + H+ (R13176, EC 7.1.1.1). Catalysed by proton-translocating NAD(P)+ transhydrogenase subunit beta: pntB (GFS60_01351), pntB (GFS60_02219), pntB (GFS60_03927).
- Nicotinamide D-ribonucleotide => Nicotinamide-beta-riboside. Nicotinamide D-ribonucleotide + H2O <=> Nicotinamide-beta-riboside + Orthophosphate (R02323, EC 3.1.3.5). Catalysed by 5'/3'-nucleotidase: surE.
